modelKMX_Insulin (edkerk/pcSecYeastSpecies): Reactions with no subsystem (part 75 of 115)
Organism: an organism or community that the file does not name
17127 reactions and 738 genes.

14826. r_KLMA_10493_peptide_translation
   933 ATP + 1866 H2O + 933 GTP + 31 Val-tRNA(Val) + 35 Ile-tRNA(Ile) + 37 Leu-tRNA(Leu) + 9 Met-tRNA(Met) + 5 Cys-tRNA(Cys) + 11 His-tRNA(His) + 17 Tyr-tRNA(Tyr) + 34 Ala-tRNA(Ala) + 26 Asn-tRNA(Asn) + 13 Gln-tRNA(Gln) + 33 Gly-tRNA(Gly) + 28 Lys-tRNA(Lys) + 22 Phe-tRNA(Phe) + 23 Pro-tRNA(Pro) + 46 Ser-tRNA(Ser) + 26 Thr-tRNA(Thr) + 26 Asp-tRNA(Asp) + 17 s_0428 + 27 s_0748 -> 1866 H+ + 933 ADP + 1866 phosphate + 933 GDP + 31 tRNA(Val), cytoplasmic + 35 tRNA(Ile), cytoplasmic + 37 tRNA(Leu), cytoplasmic + 9 tRNA(Met), cytoplasmic + 5 tRNA(Cys), cytoplasmic + 11 tRNA(His), cytoplasmic + 17 tRNA(Tyr), cytoplasmic + 34 tRNA(Ala), cytoplasmic + 26 tRNA(Asn), cytoplasmic + 13 tRNA(Gln), cytoplasmic + 33 tRNA(Gly), cytoplasmic + 28 tRNA(Lys), cytoplasmic + 22 tRNA(Phe), cytoplasmic + 23 tRNA(Pro), cytoplasmic + 46 tRNA(Ser), cytoplasmic + 26 tRNA(Thr), cytoplasmic + 26 tRNA(Asp), cytoplasmic + KLMA 10493 peptide + 17 s_1583 + 27 s_1591  (cytoplasm)

14827. r_KLMA_10498_peptide_translation
   1109 ATP + 2218 H2O + 1109 GTP + 46 Val-tRNA(Val) + 39 Ile-tRNA(Ile) + 48 Leu-tRNA(Leu) + 5 Trp-tRNA(Trp) + 9 Met-tRNA(Met) + 9 Cys-tRNA(Cys) + 14 His-tRNA(His) + 25 Tyr-tRNA(Tyr) + 43 Ala-tRNA(Ala) + 23 Asn-tRNA(Asn) + 25 Gln-tRNA(Gln) + 26 Gly-tRNA(Gly) + 32 Lys-tRNA(Lys) + 25 Phe-tRNA(Phe) + 26 Pro-tRNA(Pro) + 44 Ser-tRNA(Ser) + 24 Thr-tRNA(Thr) + 32 Asp-tRNA(Asp) + 21 s_0428 + 38 s_0748 -> 2218 H+ + 1109 ADP + 2218 phosphate + 1109 GDP + 46 tRNA(Val), cytoplasmic + 39 tRNA(Ile), cytoplasmic + 48 tRNA(Leu), cytoplasmic + 5 tRNA(Trp), cytoplasmic + 9 tRNA(Met), cytoplasmic + 9 tRNA(Cys), cytoplasmic + 14 tRNA(His), cytoplasmic + 25 tRNA(Tyr), cytoplasmic + 43 tRNA(Ala), cytoplasmic + 23 tRNA(Asn), cytoplasmic + 25 tRNA(Gln), cytoplasmic + 26 tRNA(Gly), cytoplasmic + 32 tRNA(Lys), cytoplasmic + 25 tRNA(Phe), cytoplasmic + 26 tRNA(Pro), cytoplasmic + 44 tRNA(Ser), cytoplasmic + 24 tRNA(Thr), cytoplasmic + 32 tRNA(Asp), cytoplasmic + KLMA 10498 peptide + 21 s_1583 + 38 s_1591  (cytoplasm)

14828. r_KLMA_10505_peptide_translation
   1021 ATP + 2042 H2O + 1021 GTP + 42 Val-tRNA(Val) + 28 Ile-tRNA(Ile) + 37 Leu-tRNA(Leu) + 15 Met-tRNA(Met) + 14 Cys-tRNA(Cys) + 10 His-tRNA(His) + 25 Tyr-tRNA(Tyr) + 43 Ala-tRNA(Ala) + 31 Asn-tRNA(Asn) + 14 Gln-tRNA(Gln) + 41 Gly-tRNA(Gly) + 23 Lys-tRNA(Lys) + 20 Phe-tRNA(Phe) + 18 Pro-tRNA(Pro) + 30 Ser-tRNA(Ser) + 21 Thr-tRNA(Thr) + 32 Asp-tRNA(Asp) + 33 s_0428 + 33 s_0748 -> 2042 H+ + 1021 ADP + 2042 phosphate + 1021 GDP + 42 tRNA(Val), cytoplasmic + 28 tRNA(Ile), cytoplasmic + 37 tRNA(Leu), cytoplasmic + 15 tRNA(Met), cytoplasmic + 14 tRNA(Cys), cytoplasmic + 10 tRNA(His), cytoplasmic + 25 tRNA(Tyr), cytoplasmic + 43 tRNA(Ala), cytoplasmic + 31 tRNA(Asn), cytoplasmic + 14 tRNA(Gln), cytoplasmic + 41 tRNA(Gly), cytoplasmic + 23 tRNA(Lys), cytoplasmic + 20 tRNA(Phe), cytoplasmic + 18 tRNA(Pro), cytoplasmic + 30 tRNA(Ser), cytoplasmic + 21 tRNA(Thr), cytoplasmic + 32 tRNA(Asp), cytoplasmic + KLMA 10505 peptide + 33 s_1583 + 33 s_1591  (cytoplasm)

14829. r_KLMA_10506_peptide_translation
   1419 ATP + 2838 H2O + 1419 GTP + 47 Val-tRNA(Val) + 52 Ile-tRNA(Ile) + 80 Leu-tRNA(Leu) + 7 Trp-tRNA(Trp) + 21 Met-tRNA(Met) + 3 Cys-tRNA(Cys) + 12 His-tRNA(His) + 15 Tyr-tRNA(Tyr) + 50 Ala-tRNA(Ala) + 34 Asn-tRNA(Asn) + 30 Gln-tRNA(Gln) + 43 Gly-tRNA(Gly) + 49 Lys-tRNA(Lys) + 38 Phe-tRNA(Phe) + 29 Pro-tRNA(Pro) + 54 Ser-tRNA(Ser) + 43 Thr-tRNA(Thr) + 28 Asp-tRNA(Asp) + 37 s_0428 + 37 s_0748 -> 2838 H+ + 1419 ADP + 2838 phosphate + 1419 GDP + 47 tRNA(Val), cytoplasmic + 52 tRNA(Ile), cytoplasmic + 80 tRNA(Leu), cytoplasmic + 7 tRNA(Trp), cytoplasmic + 21 tRNA(Met), cytoplasmic + 3 tRNA(Cys), cytoplasmic + 12 tRNA(His), cytoplasmic + 15 tRNA(Tyr), cytoplasmic + 50 tRNA(Ala), cytoplasmic + 34 tRNA(Asn), cytoplasmic + 30 tRNA(Gln), cytoplasmic + 43 tRNA(Gly), cytoplasmic + 49 tRNA(Lys), cytoplasmic + 38 tRNA(Phe), cytoplasmic + 29 tRNA(Pro), cytoplasmic + 54 tRNA(Ser), cytoplasmic + 43 tRNA(Thr), cytoplasmic + 28 tRNA(Asp), cytoplasmic + KLMA 10506 peptide + 37 s_1583 + 37 s_1591  (cytoplasm)

14830. r_KLMA_10508_peptide_translation
   1189 ATP + 2378 H2O + 1189 GTP + 42 Val-tRNA(Val) + 44 Ile-tRNA(Ile) + 69 Leu-tRNA(Leu) + 10 Trp-tRNA(Trp) + 16 Met-tRNA(Met) + 11 Cys-tRNA(Cys) + 12 His-tRNA(His) + 25 Tyr-tRNA(Tyr) + 29 Ala-tRNA(Ala) + 34 Asn-tRNA(Asn) + 18 Gln-tRNA(Gln) + 28 Gly-tRNA(Gly) + 28 Lys-tRNA(Lys) + 29 Phe-tRNA(Phe) + 22 Pro-tRNA(Pro) + 41 Ser-tRNA(Ser) + 35 Thr-tRNA(Thr) + 30 Asp-tRNA(Asp) + 37 s_0428 + 34 s_0748 -> 2378 H+ + 1189 ADP + 2378 phosphate + 1189 GDP + 42 tRNA(Val), cytoplasmic + 44 tRNA(Ile), cytoplasmic + 69 tRNA(Leu), cytoplasmic + 10 tRNA(Trp), cytoplasmic + 16 tRNA(Met), cytoplasmic + 11 tRNA(Cys), cytoplasmic + 12 tRNA(His), cytoplasmic + 25 tRNA(Tyr), cytoplasmic + 29 tRNA(Ala), cytoplasmic + 34 tRNA(Asn), cytoplasmic + 18 tRNA(Gln), cytoplasmic + 28 tRNA(Gly), cytoplasmic + 28 tRNA(Lys), cytoplasmic + 29 tRNA(Phe), cytoplasmic + 22 tRNA(Pro), cytoplasmic + 41 tRNA(Ser), cytoplasmic + 35 tRNA(Thr), cytoplasmic + 30 tRNA(Asp), cytoplasmic + KLMA 10508 peptide + 37 s_1583 + 34 s_1591  (cytoplasm)

14831. r_KLMA_10511_peptide_translation
   981 ATP + 1962 H2O + 981 GTP + 26 Val-tRNA(Val) + 16 Ile-tRNA(Ile) + 54 Leu-tRNA(Leu) + 8 Trp-tRNA(Trp) + 16 Met-tRNA(Met) + 19 Cys-tRNA(Cys) + 15 His-tRNA(His) + 15 Tyr-tRNA(Tyr) + 24 Ala-tRNA(Ala) + 27 Asn-tRNA(Asn) + 27 Gln-tRNA(Gln) + 16 Gly-tRNA(Gly) + 34 Lys-tRNA(Lys) + 15 Phe-tRNA(Phe) + 19 Pro-tRNA(Pro) + 43 Ser-tRNA(Ser) + 29 Thr-tRNA(Thr) + 25 Asp-tRNA(Asp) + 26 s_0428 + 36 s_0748 -> 1962 H+ + 981 ADP + 1962 phosphate + 981 GDP + 26 tRNA(Val), cytoplasmic + 16 tRNA(Ile), cytoplasmic + 54 tRNA(Leu), cytoplasmic + 8 tRNA(Trp), cytoplasmic + 16 tRNA(Met), cytoplasmic + 19 tRNA(Cys), cytoplasmic + 15 tRNA(His), cytoplasmic + 15 tRNA(Tyr), cytoplasmic + 24 tRNA(Ala), cytoplasmic + 27 tRNA(Asn), cytoplasmic + 27 tRNA(Gln), cytoplasmic + 16 tRNA(Gly), cytoplasmic + 34 tRNA(Lys), cytoplasmic + 15 tRNA(Phe), cytoplasmic + 19 tRNA(Pro), cytoplasmic + 43 tRNA(Ser), cytoplasmic + 29 tRNA(Thr), cytoplasmic + 25 tRNA(Asp), cytoplasmic + KLMA 10511 peptide + 26 s_1583 + 36 s_1591  (cytoplasm)

14832. r_KLMA_10513_peptide_translation
   479 ATP + 958 H2O + 479 GTP + 20 Val-tRNA(Val) + 6 Ile-tRNA(Ile) + 25 Leu-tRNA(Leu) + Trp-tRNA(Trp) + 6 Met-tRNA(Met) + 4 Cys-tRNA(Cys) + 10 His-tRNA(His) + 10 Tyr-tRNA(Tyr) + 16 Ala-tRNA(Ala) + 3 Asn-tRNA(Asn) + 20 Gln-tRNA(Gln) + 15 Gly-tRNA(Gly) + 16 Lys-tRNA(Lys) + 4 Phe-tRNA(Phe) + 15 Pro-tRNA(Pro) + 10 Ser-tRNA(Ser) + 12 Thr-tRNA(Thr) + 13 Asp-tRNA(Asp) + 17 s_0428 + 16 s_0748 -> 958 H+ + 479 ADP + 958 phosphate + 479 GDP + 20 tRNA(Val), cytoplasmic + 6 tRNA(Ile), cytoplasmic + 25 tRNA(Leu), cytoplasmic + tRNA(Trp), cytoplasmic + 6 tRNA(Met), cytoplasmic + 4 tRNA(Cys), cytoplasmic + 10 tRNA(His), cytoplasmic + 10 tRNA(Tyr), cytoplasmic + 16 tRNA(Ala), cytoplasmic + 3 tRNA(Asn), cytoplasmic + 20 tRNA(Gln), cytoplasmic + 15 tRNA(Gly), cytoplasmic + 16 tRNA(Lys), cytoplasmic + 4 tRNA(Phe), cytoplasmic + 15 tRNA(Pro), cytoplasmic + 10 tRNA(Ser), cytoplasmic + 12 tRNA(Thr), cytoplasmic + 13 tRNA(Asp), cytoplasmic + KLMA 10513 peptide + 17 s_1583 + 16 s_1591  (cytoplasm)

14833. r_KLMA_10514_peptide_translation
   751 ATP + 1502 H2O + 751 GTP + 27 Val-tRNA(Val) + 20 Ile-tRNA(Ile) + 32 Leu-tRNA(Leu) + 8 Trp-tRNA(Trp) + 9 Met-tRNA(Met) + 4 Cys-tRNA(Cys) + 2 His-tRNA(His) + 16 Tyr-tRNA(Tyr) + 26 Ala-tRNA(Ala) + 16 Asn-tRNA(Asn) + 11 Gln-tRNA(Gln) + 34 Gly-tRNA(Gly) + 27 Lys-tRNA(Lys) + 14 Phe-tRNA(Phe) + 21 Pro-tRNA(Pro) + 20 Ser-tRNA(Ser) + 23 Thr-tRNA(Thr) + 19 Asp-tRNA(Asp) + 17 s_0428 + 29 s_0748 -> 1502 H+ + 751 ADP + 1502 phosphate + 751 GDP + 27 tRNA(Val), cytoplasmic + 20 tRNA(Ile), cytoplasmic + 32 tRNA(Leu), cytoplasmic + 8 tRNA(Trp), cytoplasmic + 9 tRNA(Met), cytoplasmic + 4 tRNA(Cys), cytoplasmic + 2 tRNA(His), cytoplasmic + 16 tRNA(Tyr), cytoplasmic + 26 tRNA(Ala), cytoplasmic + 16 tRNA(Asn), cytoplasmic + 11 tRNA(Gln), cytoplasmic + 34 tRNA(Gly), cytoplasmic + 27 tRNA(Lys), cytoplasmic + 14 tRNA(Phe), cytoplasmic + 21 tRNA(Pro), cytoplasmic + 20 tRNA(Ser), cytoplasmic + 23 tRNA(Thr), cytoplasmic + 19 tRNA(Asp), cytoplasmic + KLMA 10514 peptide + 17 s_1583 + 29 s_1591  (cytoplasm)

14834. r_KLMA_10516_peptide_translation
   791 ATP + 1582 H2O + 791 GTP + 39 Val-tRNA(Val) + 21 Ile-tRNA(Ile) + 23 Leu-tRNA(Leu) + 5 Trp-tRNA(Trp) + 4 Met-tRNA(Met) + 8 Cys-tRNA(Cys) + 7 His-tRNA(His) + 7 Tyr-tRNA(Tyr) + 19 Ala-tRNA(Ala) + 35 Asn-tRNA(Asn) + 11 Gln-tRNA(Gln) + 47 Gly-tRNA(Gly) + 28 Lys-tRNA(Lys) + 11 Phe-tRNA(Phe) + 8 Pro-tRNA(Pro) + 45 Ser-tRNA(Ser) + 31 Thr-tRNA(Thr) + 31 Asp-tRNA(Asp) + 6 s_0428 + 9 s_0748 -> 1582 H+ + 791 ADP + 1582 phosphate + 791 GDP + 39 tRNA(Val), cytoplasmic + 21 tRNA(Ile), cytoplasmic + 23 tRNA(Leu), cytoplasmic + 5 tRNA(Trp), cytoplasmic + 4 tRNA(Met), cytoplasmic + 8 tRNA(Cys), cytoplasmic + 7 tRNA(His), cytoplasmic + 7 tRNA(Tyr), cytoplasmic + 19 tRNA(Ala), cytoplasmic + 35 tRNA(Asn), cytoplasmic + 11 tRNA(Gln), cytoplasmic + 47 tRNA(Gly), cytoplasmic + 28 tRNA(Lys), cytoplasmic + 11 tRNA(Phe), cytoplasmic + 8 tRNA(Pro), cytoplasmic + 45 tRNA(Ser), cytoplasmic + 31 tRNA(Thr), cytoplasmic + 31 tRNA(Asp), cytoplasmic + KLMA 10516 peptide + 6 s_1583 + 9 s_1591  (cytoplasm)

14835. r_KLMA_10518_peptide_translation
   1115 ATP + 2230 H2O + 1115 GTP + 39 Val-tRNA(Val) + 21 Ile-tRNA(Ile) + 38 Leu-tRNA(Leu) + 15 Trp-tRNA(Trp) + 7 Met-tRNA(Met) + Cys-tRNA(Cys) + 13 His-tRNA(His) + 32 Tyr-tRNA(Tyr) + 30 Ala-tRNA(Ala) + 50 Asn-tRNA(Asn) + 17 Gln-tRNA(Gln) + 41 Gly-tRNA(Gly) + 24 Lys-tRNA(Lys) + 36 Phe-tRNA(Phe) + 27 Pro-tRNA(Pro) + 57 Ser-tRNA(Ser) + 39 Thr-tRNA(Thr) + 41 Asp-tRNA(Asp) + 12 s_0428 + 17 s_0748 -> 2230 H+ + 1115 ADP + 2230 phosphate + 1115 GDP + 39 tRNA(Val), cytoplasmic + 21 tRNA(Ile), cytoplasmic + 38 tRNA(Leu), cytoplasmic + 15 tRNA(Trp), cytoplasmic + 7 tRNA(Met), cytoplasmic + tRNA(Cys), cytoplasmic + 13 tRNA(His), cytoplasmic + 32 tRNA(Tyr), cytoplasmic + 30 tRNA(Ala), cytoplasmic + 50 tRNA(Asn), cytoplasmic + 17 tRNA(Gln), cytoplasmic + 41 tRNA(Gly), cytoplasmic + 24 tRNA(Lys), cytoplasmic + 36 tRNA(Phe), cytoplasmic + 27 tRNA(Pro), cytoplasmic + 57 tRNA(Ser), cytoplasmic + 39 tRNA(Thr), cytoplasmic + 41 tRNA(Asp), cytoplasmic + KLMA 10518 peptide + 12 s_1583 + 17 s_1591  (cytoplasm)

14836. r_KLMA_10519_peptide_translation
   1213 ATP + 2426 H2O + 1213 GTP + 57 Val-tRNA(Val) + 52 Ile-tRNA(Ile) + 60 Leu-tRNA(Leu) + 19 Trp-tRNA(Trp) + 15 Met-tRNA(Met) + 7 Cys-tRNA(Cys) + 13 His-tRNA(His) + 28 Tyr-tRNA(Tyr) + 50 Ala-tRNA(Ala) + 13 Asn-tRNA(Asn) + 18 Gln-tRNA(Gln) + 35 Gly-tRNA(Gly) + 26 Lys-tRNA(Lys) + 38 Phe-tRNA(Phe) + 20 Pro-tRNA(Pro) + 54 Ser-tRNA(Ser) + 40 Thr-tRNA(Thr) + 21 Asp-tRNA(Asp) + 23 s_0428 + 17 s_0748 -> 2426 H+ + 1213 ADP + 2426 phosphate + 1213 GDP + 57 tRNA(Val), cytoplasmic + 52 tRNA(Ile), cytoplasmic + 60 tRNA(Leu), cytoplasmic + 19 tRNA(Trp), cytoplasmic + 15 tRNA(Met), cytoplasmic + 7 tRNA(Cys), cytoplasmic + 13 tRNA(His), cytoplasmic + 28 tRNA(Tyr), cytoplasmic + 50 tRNA(Ala), cytoplasmic + 13 tRNA(Asn), cytoplasmic + 18 tRNA(Gln), cytoplasmic + 35 tRNA(Gly), cytoplasmic + 26 tRNA(Lys), cytoplasmic + 38 tRNA(Phe), cytoplasmic + 20 tRNA(Pro), cytoplasmic + 54 tRNA(Ser), cytoplasmic + 40 tRNA(Thr), cytoplasmic + 21 tRNA(Asp), cytoplasmic + KLMA 10519 peptide + 23 s_1583 + 17 s_1591  (cytoplasm)

14837. r_KLMA_10524_peptide_translation
   921 ATP + 1842 H2O + 921 GTP + 37 Val-tRNA(Val) + 20 Ile-tRNA(Ile) + 39 Leu-tRNA(Leu) + 6 Trp-tRNA(Trp) + 8 Met-tRNA(Met) + 9 Cys-tRNA(Cys) + 8 His-tRNA(His) + 21 Tyr-tRNA(Tyr) + 27 Ala-tRNA(Ala) + 23 Asn-tRNA(Asn) + 23 Gln-tRNA(Gln) + 27 Gly-tRNA(Gly) + 43 Lys-tRNA(Lys) + 18 Phe-tRNA(Phe) + 17 Pro-tRNA(Pro) + 26 Ser-tRNA(Ser) + 14 Thr-tRNA(Thr) + 23 Asp-tRNA(Asp) + 21 s_0428 + 50 s_0748 -> 1842 H+ + 921 ADP + 1842 phosphate + 921 GDP + 37 tRNA(Val), cytoplasmic + 20 tRNA(Ile), cytoplasmic + 39 tRNA(Leu), cytoplasmic + 6 tRNA(Trp), cytoplasmic + 8 tRNA(Met), cytoplasmic + 9 tRNA(Cys), cytoplasmic + 8 tRNA(His), cytoplasmic + 21 tRNA(Tyr), cytoplasmic + 27 tRNA(Ala), cytoplasmic + 23 tRNA(Asn), cytoplasmic + 23 tRNA(Gln), cytoplasmic + 27 tRNA(Gly), cytoplasmic + 43 tRNA(Lys), cytoplasmic + 18 tRNA(Phe), cytoplasmic + 17 tRNA(Pro), cytoplasmic + 26 tRNA(Ser), cytoplasmic + 14 tRNA(Thr), cytoplasmic + 23 tRNA(Asp), cytoplasmic + KLMA 10524 peptide + 21 s_1583 + 50 s_1591  (cytoplasm)

14838. r_KLMA_10527_peptide_translation
   731 ATP + 1462 H2O + 731 GTP + 19 Val-tRNA(Val) + 18 Ile-tRNA(Ile) + 44 Leu-tRNA(Leu) + 8 Met-tRNA(Met) + 2 Cys-tRNA(Cys) + 6 His-tRNA(His) + 8 Tyr-tRNA(Tyr) + 15 Ala-tRNA(Ala) + 24 Asn-tRNA(Asn) + 37 Gln-tRNA(Gln) + 13 Gly-tRNA(Gly) + 29 Lys-tRNA(Lys) + 19 Phe-tRNA(Phe) + 13 Pro-tRNA(Pro) + 21 Ser-tRNA(Ser) + 18 Thr-tRNA(Thr) + 29 Asp-tRNA(Asp) + 19 s_0428 + 23 s_0748 -> 1462 H+ + 731 ADP + 1462 phosphate + 731 GDP + 19 tRNA(Val), cytoplasmic + 18 tRNA(Ile), cytoplasmic + 44 tRNA(Leu), cytoplasmic + 8 tRNA(Met), cytoplasmic + 2 tRNA(Cys), cytoplasmic + 6 tRNA(His), cytoplasmic + 8 tRNA(Tyr), cytoplasmic + 15 tRNA(Ala), cytoplasmic + 24 tRNA(Asn), cytoplasmic + 37 tRNA(Gln), cytoplasmic + 13 tRNA(Gly), cytoplasmic + 29 tRNA(Lys), cytoplasmic + 19 tRNA(Phe), cytoplasmic + 13 tRNA(Pro), cytoplasmic + 21 tRNA(Ser), cytoplasmic + 18 tRNA(Thr), cytoplasmic + 29 tRNA(Asp), cytoplasmic + KLMA 10527 peptide + 19 s_1583 + 23 s_1591  (cytoplasm)

14839. r_KLMA_10532_peptide_translation
   1185 ATP + 2370 H2O + 1185 GTP + 55 Val-tRNA(Val) + 57 Ile-tRNA(Ile) + 62 Leu-tRNA(Leu) + 14 Trp-tRNA(Trp) + 17 Met-tRNA(Met) + 12 Cys-tRNA(Cys) + 11 His-tRNA(His) + 17 Tyr-tRNA(Tyr) + 36 Ala-tRNA(Ala) + 17 Asn-tRNA(Asn) + 10 Gln-tRNA(Gln) + 52 Gly-tRNA(Gly) + 27 Lys-tRNA(Lys) + 38 Phe-tRNA(Phe) + 20 Pro-tRNA(Pro) + 53 Ser-tRNA(Ser) + 24 Thr-tRNA(Thr) + 23 Asp-tRNA(Asp) + 25 s_0428 + 22 s_0748 -> 2370 H+ + 1185 ADP + 2370 phosphate + 1185 GDP + 55 tRNA(Val), cytoplasmic + 57 tRNA(Ile), cytoplasmic + 62 tRNA(Leu), cytoplasmic + 14 tRNA(Trp), cytoplasmic + 17 tRNA(Met), cytoplasmic + 12 tRNA(Cys), cytoplasmic + 11 tRNA(His), cytoplasmic + 17 tRNA(Tyr), cytoplasmic + 36 tRNA(Ala), cytoplasmic + 17 tRNA(Asn), cytoplasmic + 10 tRNA(Gln), cytoplasmic + 52 tRNA(Gly), cytoplasmic + 27 tRNA(Lys), cytoplasmic + 38 tRNA(Phe), cytoplasmic + 20 tRNA(Pro), cytoplasmic + 53 tRNA(Ser), cytoplasmic + 24 tRNA(Thr), cytoplasmic + 23 tRNA(Asp), cytoplasmic + KLMA 10532 peptide + 25 s_1583 + 22 s_1591  (cytoplasm)

14840. r_KLMA_10537_peptide_translation
   1175 ATP + 2350 H2O + 1175 GTP + 31 Val-tRNA(Val) + 29 Ile-tRNA(Ile) + 45 Leu-tRNA(Leu) + 9 Trp-tRNA(Trp) + 8 Met-tRNA(Met) + 4 Cys-tRNA(Cys) + 23 His-tRNA(His) + 22 Tyr-tRNA(Tyr) + 26 Ala-tRNA(Ala) + 35 Asn-tRNA(Asn) + 30 Gln-tRNA(Gln) + 28 Gly-tRNA(Gly) + 34 Lys-tRNA(Lys) + 33 Phe-tRNA(Phe) + 31 Pro-tRNA(Pro) + 49 Ser-tRNA(Ser) + 30 Thr-tRNA(Thr) + 48 Asp-tRNA(Asp) + 33 s_0428 + 39 s_0748 -> 2350 H+ + 1175 ADP + 2350 phosphate + 1175 GDP + 31 tRNA(Val), cytoplasmic + 29 tRNA(Ile), cytoplasmic + 45 tRNA(Leu), cytoplasmic + 9 tRNA(Trp), cytoplasmic + 8 tRNA(Met), cytoplasmic + 4 tRNA(Cys), cytoplasmic + 23 tRNA(His), cytoplasmic + 22 tRNA(Tyr), cytoplasmic + 26 tRNA(Ala), cytoplasmic + 35 tRNA(Asn), cytoplasmic + 30 tRNA(Gln), cytoplasmic + 28 tRNA(Gly), cytoplasmic + 34 tRNA(Lys), cytoplasmic + 33 tRNA(Phe), cytoplasmic + 31 tRNA(Pro), cytoplasmic + 49 tRNA(Ser), cytoplasmic + 30 tRNA(Thr), cytoplasmic + 48 tRNA(Asp), cytoplasmic + KLMA 10537 peptide + 33 s_1583 + 39 s_1591  (cytoplasm)

14841. r_KLMA_10540_peptide_translation
   835 ATP + 1670 H2O + 835 GTP + 42 Val-tRNA(Val) + 22 Ile-tRNA(Ile) + 41 Leu-tRNA(Leu) + 2 Trp-tRNA(Trp) + 3 Met-tRNA(Met) + Cys-tRNA(Cys) + 8 His-tRNA(His) + 6 Tyr-tRNA(Tyr) + 43 Ala-tRNA(Ala) + 19 Asn-tRNA(Asn) + 9 Gln-tRNA(Gln) + 37 Gly-tRNA(Gly) + 40 Lys-tRNA(Lys) + 20 Phe-tRNA(Phe) + 17 Pro-tRNA(Pro) + 23 Ser-tRNA(Ser) + 21 Thr-tRNA(Thr) + 30 Asp-tRNA(Asp) + 10 s_0428 + 23 s_0748 -> 1670 H+ + 835 ADP + 1670 phosphate + 835 GDP + 42 tRNA(Val), cytoplasmic + 22 tRNA(Ile), cytoplasmic + 41 tRNA(Leu), cytoplasmic + 2 tRNA(Trp), cytoplasmic + 3 tRNA(Met), cytoplasmic + tRNA(Cys), cytoplasmic + 8 tRNA(His), cytoplasmic + 6 tRNA(Tyr), cytoplasmic + 43 tRNA(Ala), cytoplasmic + 19 tRNA(Asn), cytoplasmic + 9 tRNA(Gln), cytoplasmic + 37 tRNA(Gly), cytoplasmic + 40 tRNA(Lys), cytoplasmic + 20 tRNA(Phe), cytoplasmic + 17 tRNA(Pro), cytoplasmic + 23 tRNA(Ser), cytoplasmic + 21 tRNA(Thr), cytoplasmic + 30 tRNA(Asp), cytoplasmic + KLMA 10540 peptide + 10 s_1583 + 23 s_1591  (cytoplasm)

14842. r_KLMA_10545_peptide_translation
   1115 ATP + 2230 H2O + 1115 GTP + 47 Val-tRNA(Val) + 46 Ile-tRNA(Ile) + 50 Leu-tRNA(Leu) + 12 Trp-tRNA(Trp) + 19 Met-tRNA(Met) + 10 Cys-tRNA(Cys) + 8 His-tRNA(His) + 18 Tyr-tRNA(Tyr) + 39 Ala-tRNA(Ala) + 22 Asn-tRNA(Asn) + 17 Gln-tRNA(Gln) + 47 Gly-tRNA(Gly) + 31 Lys-tRNA(Lys) + 38 Phe-tRNA(Phe) + 23 Pro-tRNA(Pro) + 47 Ser-tRNA(Ser) + 27 Thr-tRNA(Thr) + 18 Asp-tRNA(Asp) + 14 s_0428 + 24 s_0748 -> 2230 H+ + 1115 ADP + 2230 phosphate + 1115 GDP + 47 tRNA(Val), cytoplasmic + 46 tRNA(Ile), cytoplasmic + 50 tRNA(Leu), cytoplasmic + 12 tRNA(Trp), cytoplasmic + 19 tRNA(Met), cytoplasmic + 10 tRNA(Cys), cytoplasmic + 8 tRNA(His), cytoplasmic + 18 tRNA(Tyr), cytoplasmic + 39 tRNA(Ala), cytoplasmic + 22 tRNA(Asn), cytoplasmic + 17 tRNA(Gln), cytoplasmic + 47 tRNA(Gly), cytoplasmic + 31 tRNA(Lys), cytoplasmic + 38 tRNA(Phe), cytoplasmic + 23 tRNA(Pro), cytoplasmic + 47 tRNA(Ser), cytoplasmic + 27 tRNA(Thr), cytoplasmic + 18 tRNA(Asp), cytoplasmic + KLMA 10545 peptide + 14 s_1583 + 24 s_1591  (cytoplasm)

14843. r_KLMA_10546_peptide_translation
   1145 ATP + 2290 H2O + 1145 GTP + 37 Val-tRNA(Val) + 51 Ile-tRNA(Ile) + 44 Leu-tRNA(Leu) + 12 Trp-tRNA(Trp) + 22 Met-tRNA(Met) + 9 Cys-tRNA(Cys) + 9 His-tRNA(His) + 20 Tyr-tRNA(Tyr) + 42 Ala-tRNA(Ala) + 28 Asn-tRNA(Asn) + 19 Gln-tRNA(Gln) + 51 Gly-tRNA(Gly) + 29 Lys-tRNA(Lys) + 36 Phe-tRNA(Phe) + 25 Pro-tRNA(Pro) + 48 Ser-tRNA(Ser) + 31 Thr-tRNA(Thr) + 20 Asp-tRNA(Asp) + 20 s_0428 + 19 s_0748 -> 2290 H+ + 1145 ADP + 2290 phosphate + 1145 GDP + 37 tRNA(Val), cytoplasmic + 51 tRNA(Ile), cytoplasmic + 44 tRNA(Leu), cytoplasmic + 12 tRNA(Trp), cytoplasmic + 22 tRNA(Met), cytoplasmic + 9 tRNA(Cys), cytoplasmic + 9 tRNA(His), cytoplasmic + 20 tRNA(Tyr), cytoplasmic + 42 tRNA(Ala), cytoplasmic + 28 tRNA(Asn), cytoplasmic + 19 tRNA(Gln), cytoplasmic + 51 tRNA(Gly), cytoplasmic + 29 tRNA(Lys), cytoplasmic + 36 tRNA(Phe), cytoplasmic + 25 tRNA(Pro), cytoplasmic + 48 tRNA(Ser), cytoplasmic + 31 tRNA(Thr), cytoplasmic + 20 tRNA(Asp), cytoplasmic + KLMA 10546 peptide + 20 s_1583 + 19 s_1591  (cytoplasm)

14844. r_KLMA_10547_peptide_translation
   1127 ATP + 2254 H2O + 1127 GTP + 36 Val-tRNA(Val) + 50 Ile-tRNA(Ile) + 45 Leu-tRNA(Leu) + 12 Trp-tRNA(Trp) + 24 Met-tRNA(Met) + 11 Cys-tRNA(Cys) + 5 His-tRNA(His) + 19 Tyr-tRNA(Tyr) + 41 Ala-tRNA(Ala) + 29 Asn-tRNA(Asn) + 20 Gln-tRNA(Gln) + 51 Gly-tRNA(Gly) + 26 Lys-tRNA(Lys) + 36 Phe-tRNA(Phe) + 22 Pro-tRNA(Pro) + 49 Ser-tRNA(Ser) + 27 Thr-tRNA(Thr) + 22 Asp-tRNA(Asp) + 18 s_0428 + 20 s_0748 -> 2254 H+ + 1127 ADP + 2254 phosphate + 1127 GDP + 36 tRNA(Val), cytoplasmic + 50 tRNA(Ile), cytoplasmic + 45 tRNA(Leu), cytoplasmic + 12 tRNA(Trp), cytoplasmic + 24 tRNA(Met), cytoplasmic + 11 tRNA(Cys), cytoplasmic + 5 tRNA(His), cytoplasmic + 19 tRNA(Tyr), cytoplasmic + 41 tRNA(Ala), cytoplasmic + 29 tRNA(Asn), cytoplasmic + 20 tRNA(Gln), cytoplasmic + 51 tRNA(Gly), cytoplasmic + 26 tRNA(Lys), cytoplasmic + 36 tRNA(Phe), cytoplasmic + 22 tRNA(Pro), cytoplasmic + 49 tRNA(Ser), cytoplasmic + 27 tRNA(Thr), cytoplasmic + 22 tRNA(Asp), cytoplasmic + KLMA 10547 peptide + 18 s_1583 + 20 s_1591  (cytoplasm)

14845. r_KLMA_10559_peptide_translation
   1281 ATP + 2562 H2O + 1281 GTP + 39 Val-tRNA(Val) + 42 Ile-tRNA(Ile) + 56 Leu-tRNA(Leu) + 14 Trp-tRNA(Trp) + 14 Met-tRNA(Met) + 3 Cys-tRNA(Cys) + 19 His-tRNA(His) + 22 Tyr-tRNA(Tyr) + 26 Ala-tRNA(Ala) + 33 Asn-tRNA(Asn) + 19 Gln-tRNA(Gln) + 30 Gly-tRNA(Gly) + 37 Lys-tRNA(Lys) + 32 Phe-tRNA(Phe) + 43 Pro-tRNA(Pro) + 57 Ser-tRNA(Ser) + 46 Thr-tRNA(Thr) + 57 Asp-tRNA(Asp) + 22 s_0428 + 29 s_0748 -> 2562 H+ + 1281 ADP + 2562 phosphate + 1281 GDP + 39 tRNA(Val), cytoplasmic + 42 tRNA(Ile), cytoplasmic + 56 tRNA(Leu), cytoplasmic + 14 tRNA(Trp), cytoplasmic + 14 tRNA(Met), cytoplasmic + 3 tRNA(Cys), cytoplasmic + 19 tRNA(His), cytoplasmic + 22 tRNA(Tyr), cytoplasmic + 26 tRNA(Ala), cytoplasmic + 33 tRNA(Asn), cytoplasmic + 19 tRNA(Gln), cytoplasmic + 30 tRNA(Gly), cytoplasmic + 37 tRNA(Lys), cytoplasmic + 32 tRNA(Phe), cytoplasmic + 43 tRNA(Pro), cytoplasmic + 57 tRNA(Ser), cytoplasmic + 46 tRNA(Thr), cytoplasmic + 57 tRNA(Asp), cytoplasmic + KLMA 10559 peptide + 22 s_1583 + 29 s_1591  (cytoplasm)

14846. r_KLMA_10564_peptide_translation
   889 ATP + 1778 H2O + 889 GTP + 31 Val-tRNA(Val) + 20 Ile-tRNA(Ile) + 51 Leu-tRNA(Leu) + 8 Trp-tRNA(Trp) + 11 Met-tRNA(Met) + 10 Cys-tRNA(Cys) + 9 His-tRNA(His) + 12 Tyr-tRNA(Tyr) + 8 Ala-tRNA(Ala) + 22 Asn-tRNA(Asn) + 21 Gln-tRNA(Gln) + 27 Gly-tRNA(Gly) + 32 Lys-tRNA(Lys) + 20 Phe-tRNA(Phe) + 22 Pro-tRNA(Pro) + 24 Ser-tRNA(Ser) + 33 Thr-tRNA(Thr) + 26 Asp-tRNA(Asp) + 24 s_0428 + 33 s_0748 -> 1778 H+ + 889 ADP + 1778 phosphate + 889 GDP + 31 tRNA(Val), cytoplasmic + 20 tRNA(Ile), cytoplasmic + 51 tRNA(Leu), cytoplasmic + 8 tRNA(Trp), cytoplasmic + 11 tRNA(Met), cytoplasmic + 10 tRNA(Cys), cytoplasmic + 9 tRNA(His), cytoplasmic + 12 tRNA(Tyr), cytoplasmic + 8 tRNA(Ala), cytoplasmic + 22 tRNA(Asn), cytoplasmic + 21 tRNA(Gln), cytoplasmic + 27 tRNA(Gly), cytoplasmic + 32 tRNA(Lys), cytoplasmic + 20 tRNA(Phe), cytoplasmic + 22 tRNA(Pro), cytoplasmic + 24 tRNA(Ser), cytoplasmic + 33 tRNA(Thr), cytoplasmic + 26 tRNA(Asp), cytoplasmic + KLMA 10564 peptide + 24 s_1583 + 33 s_1591  (cytoplasm)

14847. r_KLMA_10581_peptide_translation
   617 ATP + 1234 H2O + 617 GTP + 17 Val-tRNA(Val) + 21 Ile-tRNA(Ile) + 27 Leu-tRNA(Leu) + 3 Trp-tRNA(Trp) + 9 Met-tRNA(Met) + 4 Cys-tRNA(Cys) + 9 His-tRNA(His) + 11 Tyr-tRNA(Tyr) + 15 Ala-tRNA(Ala) + 23 Asn-tRNA(Asn) + 12 Gln-tRNA(Gln) + 22 Gly-tRNA(Gly) + 23 Lys-tRNA(Lys) + 17 Phe-tRNA(Phe) + 9 Pro-tRNA(Pro) + 21 Ser-tRNA(Ser) + 20 Thr-tRNA(Thr) + 15 Asp-tRNA(Asp) + 10 s_0428 + 20 s_0748 -> 1234 H+ + 617 ADP + 1234 phosphate + 617 GDP + 17 tRNA(Val), cytoplasmic + 21 tRNA(Ile), cytoplasmic + 27 tRNA(Leu), cytoplasmic + 3 tRNA(Trp), cytoplasmic + 9 tRNA(Met), cytoplasmic + 4 tRNA(Cys), cytoplasmic + 9 tRNA(His), cytoplasmic + 11 tRNA(Tyr), cytoplasmic + 15 tRNA(Ala), cytoplasmic + 23 tRNA(Asn), cytoplasmic + 12 tRNA(Gln), cytoplasmic + 22 tRNA(Gly), cytoplasmic + 23 tRNA(Lys), cytoplasmic + 17 tRNA(Phe), cytoplasmic + 9 tRNA(Pro), cytoplasmic + 21 tRNA(Ser), cytoplasmic + 20 tRNA(Thr), cytoplasmic + 15 tRNA(Asp), cytoplasmic + KLMA 10581 peptide + 10 s_1583 + 20 s_1591  (cytoplasm)

14848. r_KLMA_10587_peptide_translation
   453 ATP + 906 H2O + 453 GTP + 16 Val-tRNA(Val) + 20 Ile-tRNA(Ile) + 21 Leu-tRNA(Leu) + 4 Met-tRNA(Met) + Cys-tRNA(Cys) + His-tRNA(His) + 8 Tyr-tRNA(Tyr) + 20 Ala-tRNA(Ala) + 11 Asn-tRNA(Asn) + 6 Gln-tRNA(Gln) + 18 Gly-tRNA(Gly) + 16 Lys-tRNA(Lys) + 12 Phe-tRNA(Phe) + 6 Pro-tRNA(Pro) + 14 Ser-tRNA(Ser) + 10 Thr-tRNA(Thr) + 11 Asp-tRNA(Asp) + 12 s_0428 + 19 s_0748 -> 906 H+ + 453 ADP + 906 phosphate + 453 GDP + 16 tRNA(Val), cytoplasmic + 20 tRNA(Ile), cytoplasmic + 21 tRNA(Leu), cytoplasmic + 4 tRNA(Met), cytoplasmic + tRNA(Cys), cytoplasmic + tRNA(His), cytoplasmic + 8 tRNA(Tyr), cytoplasmic + 20 tRNA(Ala), cytoplasmic + 11 tRNA(Asn), cytoplasmic + 6 tRNA(Gln), cytoplasmic + 18 tRNA(Gly), cytoplasmic + 16 tRNA(Lys), cytoplasmic + 12 tRNA(Phe), cytoplasmic + 6 tRNA(Pro), cytoplasmic + 14 tRNA(Ser), cytoplasmic + 10 tRNA(Thr), cytoplasmic + 11 tRNA(Asp), cytoplasmic + KLMA 10587 peptide + 12 s_1583 + 19 s_1591  (cytoplasm)

14849. r_KLMA_10592_peptide_translation
   811 ATP + 1622 H2O + 811 GTP + 29 Val-tRNA(Val) + 19 Ile-tRNA(Ile) + 32 Leu-tRNA(Leu) + 3 Trp-tRNA(Trp) + 5 Met-tRNA(Met) + Cys-tRNA(Cys) + 8 His-tRNA(His) + 19 Tyr-tRNA(Tyr) + 41 Ala-tRNA(Ala) + 17 Asn-tRNA(Asn) + 13 Gln-tRNA(Gln) + 36 Gly-tRNA(Gly) + 23 Lys-tRNA(Lys) + 19 Phe-tRNA(Phe) + 21 Pro-tRNA(Pro) + 26 Ser-tRNA(Ser) + 18 Thr-tRNA(Thr) + 21 Asp-tRNA(Asp) + 22 s_0428 + 32 s_0748 -> 1622 H+ + 811 ADP + 1622 phosphate + 811 GDP + 29 tRNA(Val), cytoplasmic + 19 tRNA(Ile), cytoplasmic + 32 tRNA(Leu), cytoplasmic + 3 tRNA(Trp), cytoplasmic + 5 tRNA(Met), cytoplasmic + tRNA(Cys), cytoplasmic + 8 tRNA(His), cytoplasmic + 19 tRNA(Tyr), cytoplasmic + 41 tRNA(Ala), cytoplasmic + 17 tRNA(Asn), cytoplasmic + 13 tRNA(Gln), cytoplasmic + 36 tRNA(Gly), cytoplasmic + 23 tRNA(Lys), cytoplasmic + 19 tRNA(Phe), cytoplasmic + 21 tRNA(Pro), cytoplasmic + 26 tRNA(Ser), cytoplasmic + 18 tRNA(Thr), cytoplasmic + 21 tRNA(Asp), cytoplasmic + KLMA 10592 peptide + 22 s_1583 + 32 s_1591  (cytoplasm)

14850. r_KLMA_10598_peptide_translation
   467 ATP + 934 H2O + 467 GTP + 11 Val-tRNA(Val) + 28 Ile-tRNA(Ile) + 33 Leu-tRNA(Leu) + 9 Trp-tRNA(Trp) + 8 Met-tRNA(Met) + 2 Cys-tRNA(Cys) + 4 His-tRNA(His) + 12 Tyr-tRNA(Tyr) + 13 Ala-tRNA(Ala) + 8 Asn-tRNA(Asn) + 8 Gln-tRNA(Gln) + 15 Gly-tRNA(Gly) + 9 Lys-tRNA(Lys) + 18 Phe-tRNA(Phe) + 9 Pro-tRNA(Pro) + 8 Ser-tRNA(Ser) + 11 Thr-tRNA(Thr) + 9 Asp-tRNA(Asp) + 11 s_0428 + 7 s_0748 -> 934 H+ + 467 ADP + 934 phosphate + 467 GDP + 11 tRNA(Val), cytoplasmic + 28 tRNA(Ile), cytoplasmic + 33 tRNA(Leu), cytoplasmic + 9 tRNA(Trp), cytoplasmic + 8 tRNA(Met), cytoplasmic + 2 tRNA(Cys), cytoplasmic + 4 tRNA(His), cytoplasmic + 12 tRNA(Tyr), cytoplasmic + 13 tRNA(Ala), cytoplasmic + 8 tRNA(Asn), cytoplasmic + 8 tRNA(Gln), cytoplasmic + 15 tRNA(Gly), cytoplasmic + 9 tRNA(Lys), cytoplasmic + 18 tRNA(Phe), cytoplasmic + 9 tRNA(Pro), cytoplasmic + 8 tRNA(Ser), cytoplasmic + 11 tRNA(Thr), cytoplasmic + 9 tRNA(Asp), cytoplasmic + KLMA 10598 peptide + 11 s_1583 + 7 s_1591  (cytoplasm)

14851. r_KLMA_10599_peptide_translation
   1127 ATP + 2254 H2O + 1127 GTP + 33 Val-tRNA(Val) + 40 Ile-tRNA(Ile) + 57 Leu-tRNA(Leu) + 4 Trp-tRNA(Trp) + 15 Met-tRNA(Met) + 10 Cys-tRNA(Cys) + 11 His-tRNA(His) + 24 Tyr-tRNA(Tyr) + 34 Ala-tRNA(Ala) + 15 Asn-tRNA(Asn) + 14 Gln-tRNA(Gln) + 41 Gly-tRNA(Gly) + 38 Lys-tRNA(Lys) + 29 Phe-tRNA(Phe) + 30 Pro-tRNA(Pro) + 38 Ser-tRNA(Ser) + 31 Thr-tRNA(Thr) + 33 Asp-tRNA(Asp) + 35 s_0428 + 31 s_0748 -> 2254 H+ + 1127 ADP + 2254 phosphate + 1127 GDP + 33 tRNA(Val), cytoplasmic + 40 tRNA(Ile), cytoplasmic + 57 tRNA(Leu), cytoplasmic + 4 tRNA(Trp), cytoplasmic + 15 tRNA(Met), cytoplasmic + 10 tRNA(Cys), cytoplasmic + 11 tRNA(His), cytoplasmic + 24 tRNA(Tyr), cytoplasmic + 34 tRNA(Ala), cytoplasmic + 15 tRNA(Asn), cytoplasmic + 14 tRNA(Gln), cytoplasmic + 41 tRNA(Gly), cytoplasmic + 38 tRNA(Lys), cytoplasmic + 29 tRNA(Phe), cytoplasmic + 30 tRNA(Pro), cytoplasmic + 38 tRNA(Ser), cytoplasmic + 31 tRNA(Thr), cytoplasmic + 33 tRNA(Asp), cytoplasmic + KLMA 10599 peptide + 35 s_1583 + 31 s_1591  (cytoplasm)

14852. r_KLMA_10621_peptide_translation
   1187 ATP + 2374 H2O + 1187 GTP + 43 Val-tRNA(Val) + 38 Ile-tRNA(Ile) + 56 Leu-tRNA(Leu) + 4 Trp-tRNA(Trp) + 13 Met-tRNA(Met) + 11 Cys-tRNA(Cys) + 9 His-tRNA(His) + 14 Tyr-tRNA(Tyr) + 48 Ala-tRNA(Ala) + 25 Asn-tRNA(Asn) + 14 Gln-tRNA(Gln) + 42 Gly-tRNA(Gly) + 51 Lys-tRNA(Lys) + 19 Phe-tRNA(Phe) + 28 Pro-tRNA(Pro) + 50 Ser-tRNA(Ser) + 26 Thr-tRNA(Thr) + 37 Asp-tRNA(Asp) + 25 s_0428 + 40 s_0748 -> 2374 H+ + 1187 ADP + 2374 phosphate + 1187 GDP + 43 tRNA(Val), cytoplasmic + 38 tRNA(Ile), cytoplasmic + 56 tRNA(Leu), cytoplasmic + 4 tRNA(Trp), cytoplasmic + 13 tRNA(Met), cytoplasmic + 11 tRNA(Cys), cytoplasmic + 9 tRNA(His), cytoplasmic + 14 tRNA(Tyr), cytoplasmic + 48 tRNA(Ala), cytoplasmic + 25 tRNA(Asn), cytoplasmic + 14 tRNA(Gln), cytoplasmic + 42 tRNA(Gly), cytoplasmic + 51 tRNA(Lys), cytoplasmic + 19 tRNA(Phe), cytoplasmic + 28 tRNA(Pro), cytoplasmic + 50 tRNA(Ser), cytoplasmic + 26 tRNA(Thr), cytoplasmic + 37 tRNA(Asp), cytoplasmic + KLMA 10621 peptide + 25 s_1583 + 40 s_1591  (cytoplasm)

14853. r_KLMA_10626_peptide_translation
   925 ATP + 1850 H2O + 925 GTP + 29 Val-tRNA(Val) + 29 Ile-tRNA(Ile) + 34 Leu-tRNA(Leu) + 5 Trp-tRNA(Trp) + 12 Met-tRNA(Met) + 9 Cys-tRNA(Cys) + 16 His-tRNA(His) + 15 Tyr-tRNA(Tyr) + 15 Ala-tRNA(Ala) + 23 Asn-tRNA(Asn) + 18 Gln-tRNA(Gln) + 20 Gly-tRNA(Gly) + 41 Lys-tRNA(Lys) + 27 Phe-tRNA(Phe) + 22 Pro-tRNA(Pro) + 36 Ser-tRNA(Ser) + 25 Thr-tRNA(Thr) + 32 Asp-tRNA(Asp) + 24 s_0428 + 30 s_0748 -> 1850 H+ + 925 ADP + 1850 phosphate + 925 GDP + 29 tRNA(Val), cytoplasmic + 29 tRNA(Ile), cytoplasmic + 34 tRNA(Leu), cytoplasmic + 5 tRNA(Trp), cytoplasmic + 12 tRNA(Met), cytoplasmic + 9 tRNA(Cys), cytoplasmic + 16 tRNA(His), cytoplasmic + 15 tRNA(Tyr), cytoplasmic + 15 tRNA(Ala), cytoplasmic + 23 tRNA(Asn), cytoplasmic + 18 tRNA(Gln), cytoplasmic + 20 tRNA(Gly), cytoplasmic + 41 tRNA(Lys), cytoplasmic + 27 tRNA(Phe), cytoplasmic + 22 tRNA(Pro), cytoplasmic + 36 tRNA(Ser), cytoplasmic + 25 tRNA(Thr), cytoplasmic + 32 tRNA(Asp), cytoplasmic + KLMA 10626 peptide + 24 s_1583 + 30 s_1591  (cytoplasm)

14854. r_KLMA_10633_peptide_translation
   725 ATP + 1450 H2O + 725 GTP + 25 Val-tRNA(Val) + 27 Ile-tRNA(Ile) + 32 Leu-tRNA(Leu) + 3 Trp-tRNA(Trp) + 7 Met-tRNA(Met) + 7 Cys-tRNA(Cys) + 13 His-tRNA(His) + 11 Tyr-tRNA(Tyr) + 35 Ala-tRNA(Ala) + 13 Asn-tRNA(Asn) + 10 Gln-tRNA(Gln) + 19 Gly-tRNA(Gly) + 30 Lys-tRNA(Lys) + 15 Phe-tRNA(Phe) + 24 Pro-tRNA(Pro) + 22 Ser-tRNA(Ser) + 22 Thr-tRNA(Thr) + 16 Asp-tRNA(Asp) + 6 s_0428 + 25 s_0748 -> 1450 H+ + 725 ADP + 1450 phosphate + 725 GDP + 25 tRNA(Val), cytoplasmic + 27 tRNA(Ile), cytoplasmic + 32 tRNA(Leu), cytoplasmic + 3 tRNA(Trp), cytoplasmic + 7 tRNA(Met), cytoplasmic + 7 tRNA(Cys), cytoplasmic + 13 tRNA(His), cytoplasmic + 11 tRNA(Tyr), cytoplasmic + 35 tRNA(Ala), cytoplasmic + 13 tRNA(Asn), cytoplasmic + 10 tRNA(Gln), cytoplasmic + 19 tRNA(Gly), cytoplasmic + 30 tRNA(Lys), cytoplasmic + 15 tRNA(Phe), cytoplasmic + 24 tRNA(Pro), cytoplasmic + 22 tRNA(Ser), cytoplasmic + 22 tRNA(Thr), cytoplasmic + 16 tRNA(Asp), cytoplasmic + KLMA 10633 peptide + 6 s_1583 + 25 s_1591  (cytoplasm)

14855. r_KLMA_10635_peptide_translation
   1105 ATP + 2210 H2O + 1105 GTP + 39 Val-tRNA(Val) + 48 Ile-tRNA(Ile) + 56 Leu-tRNA(Leu) + 10 Trp-tRNA(Trp) + 19 Met-tRNA(Met) + 10 Cys-tRNA(Cys) + 14 His-tRNA(His) + 17 Tyr-tRNA(Tyr) + 40 Ala-tRNA(Ala) + 23 Asn-tRNA(Asn) + 12 Gln-tRNA(Gln) + 35 Gly-tRNA(Gly) + 35 Lys-tRNA(Lys) + 40 Phe-tRNA(Phe) + 17 Pro-tRNA(Pro) + 42 Ser-tRNA(Ser) + 29 Thr-tRNA(Thr) + 25 Asp-tRNA(Asp) + 18 s_0428 + 23 s_0748 -> 2210 H+ + 1105 ADP + 2210 phosphate + 1105 GDP + 39 tRNA(Val), cytoplasmic + 48 tRNA(Ile), cytoplasmic + 56 tRNA(Leu), cytoplasmic + 10 tRNA(Trp), cytoplasmic + 19 tRNA(Met), cytoplasmic + 10 tRNA(Cys), cytoplasmic + 14 tRNA(His), cytoplasmic + 17 tRNA(Tyr), cytoplasmic + 40 tRNA(Ala), cytoplasmic + 23 tRNA(Asn), cytoplasmic + 12 tRNA(Gln), cytoplasmic + 35 tRNA(Gly), cytoplasmic + 35 tRNA(Lys), cytoplasmic + 40 tRNA(Phe), cytoplasmic + 17 tRNA(Pro), cytoplasmic + 42 tRNA(Ser), cytoplasmic + 29 tRNA(Thr), cytoplasmic + 25 tRNA(Asp), cytoplasmic + KLMA 10635 peptide + 18 s_1583 + 23 s_1591  (cytoplasm)

14856. r_KLMA_10640_peptide_translation
   787 ATP + 1574 H2O + 787 GTP + 29 Val-tRNA(Val) + 22 Ile-tRNA(Ile) + 33 Leu-tRNA(Leu) + 6 Trp-tRNA(Trp) + 10 Met-tRNA(Met) + 9 Cys-tRNA(Cys) + 10 His-tRNA(His) + 13 Tyr-tRNA(Tyr) + 27 Ala-tRNA(Ala) + 13 Asn-tRNA(Asn) + 13 Gln-tRNA(Gln) + 29 Gly-tRNA(Gly) + 18 Lys-tRNA(Lys) + 25 Phe-tRNA(Phe) + 16 Pro-tRNA(Pro) + 31 Ser-tRNA(Ser) + 21 Thr-tRNA(Thr) + 25 Asp-tRNA(Asp) + 20 s_0428 + 23 s_0748 -> 1574 H+ + 787 ADP + 1574 phosphate + 787 GDP + 29 tRNA(Val), cytoplasmic + 22 tRNA(Ile), cytoplasmic + 33 tRNA(Leu), cytoplasmic + 6 tRNA(Trp), cytoplasmic + 10 tRNA(Met), cytoplasmic + 9 tRNA(Cys), cytoplasmic + 10 tRNA(His), cytoplasmic + 13 tRNA(Tyr), cytoplasmic + 27 tRNA(Ala), cytoplasmic + 13 tRNA(Asn), cytoplasmic + 13 tRNA(Gln), cytoplasmic + 29 tRNA(Gly), cytoplasmic + 18 tRNA(Lys), cytoplasmic + 25 tRNA(Phe), cytoplasmic + 16 tRNA(Pro), cytoplasmic + 31 tRNA(Ser), cytoplasmic + 21 tRNA(Thr), cytoplasmic + 25 tRNA(Asp), cytoplasmic + KLMA 10640 peptide + 20 s_1583 + 23 s_1591  (cytoplasm)

14857. r_KLMA_10649_peptide_translation
   1125 ATP + 2250 H2O + 1125 GTP + 41 Val-tRNA(Val) + 39 Ile-tRNA(Ile) + 49 Leu-tRNA(Leu) + 4 Trp-tRNA(Trp) + 13 Met-tRNA(Met) + 8 Cys-tRNA(Cys) + 13 His-tRNA(His) + 17 Tyr-tRNA(Tyr) + 32 Ala-tRNA(Ala) + 29 Asn-tRNA(Asn) + 18 Gln-tRNA(Gln) + 46 Gly-tRNA(Gly) + 47 Lys-tRNA(Lys) + 21 Phe-tRNA(Phe) + 19 Pro-tRNA(Pro) + 43 Ser-tRNA(Ser) + 35 Thr-tRNA(Thr) + 38 Asp-tRNA(Asp) + 18 s_0428 + 32 s_0748 -> 2250 H+ + 1125 ADP + 2250 phosphate + 1125 GDP + 41 tRNA(Val), cytoplasmic + 39 tRNA(Ile), cytoplasmic + 49 tRNA(Leu), cytoplasmic + 4 tRNA(Trp), cytoplasmic + 13 tRNA(Met), cytoplasmic + 8 tRNA(Cys), cytoplasmic + 13 tRNA(His), cytoplasmic + 17 tRNA(Tyr), cytoplasmic + 32 tRNA(Ala), cytoplasmic + 29 tRNA(Asn), cytoplasmic + 18 tRNA(Gln), cytoplasmic + 46 tRNA(Gly), cytoplasmic + 47 tRNA(Lys), cytoplasmic + 21 tRNA(Phe), cytoplasmic + 19 tRNA(Pro), cytoplasmic + 43 tRNA(Ser), cytoplasmic + 35 tRNA(Thr), cytoplasmic + 38 tRNA(Asp), cytoplasmic + KLMA 10649 peptide + 18 s_1583 + 32 s_1591  (cytoplasm)

14858. r_KLMA_10653_peptide_translation
   2925 ATP + 5850 H2O + 2925 GTP + 91 Val-tRNA(Val) + 89 Ile-tRNA(Ile) + 140 Leu-tRNA(Leu) + 18 Trp-tRNA(Trp) + 43 Met-tRNA(Met) + 25 Cys-tRNA(Cys) + 19 His-tRNA(His) + 80 Tyr-tRNA(Tyr) + 107 Ala-tRNA(Ala) + 51 Asn-tRNA(Asn) + 51 Gln-tRNA(Gln) + 98 Gly-tRNA(Gly) + 85 Lys-tRNA(Lys) + 90 Phe-tRNA(Phe) + 46 Pro-tRNA(Pro) + 124 Ser-tRNA(Ser) + 91 Thr-tRNA(Thr) + 59 Asp-tRNA(Asp) + 68 s_0428 + 87 s_0748 -> 5850 H+ + 2925 ADP + 5850 phosphate + 2925 GDP + 91 tRNA(Val), cytoplasmic + 89 tRNA(Ile), cytoplasmic + 140 tRNA(Leu), cytoplasmic + 18 tRNA(Trp), cytoplasmic + 43 tRNA(Met), cytoplasmic + 25 tRNA(Cys), cytoplasmic + 19 tRNA(His), cytoplasmic + 80 tRNA(Tyr), cytoplasmic + 107 tRNA(Ala), cytoplasmic + 51 tRNA(Asn), cytoplasmic + 51 tRNA(Gln), cytoplasmic + 98 tRNA(Gly), cytoplasmic + 85 tRNA(Lys), cytoplasmic + 90 tRNA(Phe), cytoplasmic + 46 tRNA(Pro), cytoplasmic + 124 tRNA(Ser), cytoplasmic + 91 tRNA(Thr), cytoplasmic + 59 tRNA(Asp), cytoplasmic + KLMA 10653 peptide + 68 s_1583 + 87 s_1591  (cytoplasm)

14859. r_KLMA_10654_peptide_translation
   1251 ATP + 2502 H2O + 1251 GTP + 45 Val-tRNA(Val) + 43 Ile-tRNA(Ile) + 56 Leu-tRNA(Leu) + 22 Trp-tRNA(Trp) + 18 Met-tRNA(Met) + 9 Cys-tRNA(Cys) + 9 His-tRNA(His) + 33 Tyr-tRNA(Tyr) + 54 Ala-tRNA(Ala) + 26 Asn-tRNA(Asn) + 15 Gln-tRNA(Gln) + 34 Gly-tRNA(Gly) + 25 Lys-tRNA(Lys) + 45 Phe-tRNA(Phe) + 21 Pro-tRNA(Pro) + 68 Ser-tRNA(Ser) + 29 Thr-tRNA(Thr) + 25 Asp-tRNA(Asp) + 27 s_0428 + 21 s_0748 -> 2502 H+ + 1251 ADP + 2502 phosphate + 1251 GDP + 45 tRNA(Val), cytoplasmic + 43 tRNA(Ile), cytoplasmic + 56 tRNA(Leu), cytoplasmic + 22 tRNA(Trp), cytoplasmic + 18 tRNA(Met), cytoplasmic + 9 tRNA(Cys), cytoplasmic + 9 tRNA(His), cytoplasmic + 33 tRNA(Tyr), cytoplasmic + 54 tRNA(Ala), cytoplasmic + 26 tRNA(Asn), cytoplasmic + 15 tRNA(Gln), cytoplasmic + 34 tRNA(Gly), cytoplasmic + 25 tRNA(Lys), cytoplasmic + 45 tRNA(Phe), cytoplasmic + 21 tRNA(Pro), cytoplasmic + 68 tRNA(Ser), cytoplasmic + 29 tRNA(Thr), cytoplasmic + 25 tRNA(Asp), cytoplasmic + KLMA 10654 peptide + 27 s_1583 + 21 s_1591  (cytoplasm)

14860. r_KLMA_10655_peptide_translation
   3137 ATP + 6274 H2O + 3137 GTP + 96 Val-tRNA(Val) + 79 Ile-tRNA(Ile) + 138 Leu-tRNA(Leu) + 25 Trp-tRNA(Trp) + 48 Met-tRNA(Met) + 34 Cys-tRNA(Cys) + 38 His-tRNA(His) + 71 Tyr-tRNA(Tyr) + 107 Ala-tRNA(Ala) + 57 Asn-tRNA(Asn) + 62 Gln-tRNA(Gln) + 101 Gly-tRNA(Gly) + 92 Lys-tRNA(Lys) + 89 Phe-tRNA(Phe) + 66 Pro-tRNA(Pro) + 124 Ser-tRNA(Ser) + 95 Thr-tRNA(Thr) + 79 Asp-tRNA(Asp) + 78 s_0428 + 89 s_0748 -> 6274 H+ + 3137 ADP + 6274 phosphate + 3137 GDP + 96 tRNA(Val), cytoplasmic + 79 tRNA(Ile), cytoplasmic + 138 tRNA(Leu), cytoplasmic + 25 tRNA(Trp), cytoplasmic + 48 tRNA(Met), cytoplasmic + 34 tRNA(Cys), cytoplasmic + 38 tRNA(His), cytoplasmic + 71 tRNA(Tyr), cytoplasmic + 107 tRNA(Ala), cytoplasmic + 57 tRNA(Asn), cytoplasmic + 62 tRNA(Gln), cytoplasmic + 101 tRNA(Gly), cytoplasmic + 92 tRNA(Lys), cytoplasmic + 89 tRNA(Phe), cytoplasmic + 66 tRNA(Pro), cytoplasmic + 124 tRNA(Ser), cytoplasmic + 95 tRNA(Thr), cytoplasmic + 79 tRNA(Asp), cytoplasmic + KLMA 10655 peptide + 78 s_1583 + 89 s_1591  (cytoplasm)

14861. r_KLMA_10656_peptide_translation
   2343 ATP + 4686 H2O + 2343 GTP + 71 Val-tRNA(Val) + 83 Ile-tRNA(Ile) + 107 Leu-tRNA(Leu) + 17 Trp-tRNA(Trp) + 30 Met-tRNA(Met) + 20 Cys-tRNA(Cys) + 25 His-tRNA(His) + 46 Tyr-tRNA(Tyr) + 70 Ala-tRNA(Ala) + 56 Asn-tRNA(Asn) + 37 Gln-tRNA(Gln) + 59 Gly-tRNA(Gly) + 78 Lys-tRNA(Lys) + 54 Phe-tRNA(Phe) + 61 Pro-tRNA(Pro) + 101 Ser-tRNA(Ser) + 70 Thr-tRNA(Thr) + 76 Asp-tRNA(Asp) + 52 s_0428 + 58 s_0748 -> 4686 H+ + 2343 ADP + 4686 phosphate + 2343 GDP + 71 tRNA(Val), cytoplasmic + 83 tRNA(Ile), cytoplasmic + 107 tRNA(Leu), cytoplasmic + 17 tRNA(Trp), cytoplasmic + 30 tRNA(Met), cytoplasmic + 20 tRNA(Cys), cytoplasmic + 25 tRNA(His), cytoplasmic + 46 tRNA(Tyr), cytoplasmic + 70 tRNA(Ala), cytoplasmic + 56 tRNA(Asn), cytoplasmic + 37 tRNA(Gln), cytoplasmic + 59 tRNA(Gly), cytoplasmic + 78 tRNA(Lys), cytoplasmic + 54 tRNA(Phe), cytoplasmic + 61 tRNA(Pro), cytoplasmic + 101 tRNA(Ser), cytoplasmic + 70 tRNA(Thr), cytoplasmic + 76 tRNA(Asp), cytoplasmic + KLMA 10656 peptide + 52 s_1583 + 58 s_1591  (cytoplasm)